Triacylglycerol Degradation TG(22:1(13Z)/18:1(9Z)/18:3(6Z,9Z,12Z)) (SMP0014082, PW014946)

Organism: Arabidopsis thaliana
Category: Metabolite Pathway / Metabolic

Description:
In higher plants, the primary seed storage reserve is triacylglycerol rather than carbohydrates. Thus, triacylglycerol degradation is an important pathway from which plants obtain energy for growth. First, triacylglycerol lipase, an enzyme localized to the oil body (storage vacuole) membrane, catalyzes the conversion of a triglyceride into a 1,2-diglyceride. Second, the predicted enzyme diglyceride lipase (coloured orange in the image) is theorized to catalyze the conversion of a 1,2-diglyceride iinto a 2-acylglycerol. Third, a 2-acylglycerol is spontaneously converted into a 1-monoglyceride. Fourth, acylhydrolase catalyzes the conversion of a 1-monoglyceride into glycerol. Fifth, glycerol kinase catalyzes the conversion of glycerol into glycerol 3-phosphate. Sixth, glycerol-3-phosphate dehydrogenase (coloured dark green in the image), localized to the mitochondrial inner membrane, catalyzes the conversion of glycerol 3-phosphate into glycerone phosphate.

Proteins:
glycerol kinase (NHO1, Q9M8L4); acylhydrolase (DSEL, O49523); glycerol 3-phosphate transporter (?, Z0Z000); glycerol-3-phosphate dehydrogenase (SDP6, Q9SS48); diglyceride lipase (?, Z0Z000); triacylglycerol lipase (SDP1, Q9LZA6)

Metabolites:
Adenosine diphosphate; Adenosine triphosphate; DG(22:1(13Z)/18:1(9Z)/0:0); Erucic acid; Gamma-Linolenic acid; Glycerol; Glycerol 3-phosphate; Glycerone phosphate; Hydrogen Ion; MG(0:0/18:1(9Z)/0:0); MG(18:1(9Z)/0:0/0:0); Oleic acid; TG(22:1(13Z)/18:1(9Z)/18:3(6Z,9Z,12Z)); Water; an electron-transfer quinone; electron-transfer quinol

Reactions:
1. Water + TG(22:1(13Z)/18:1(9Z)/18:3(6Z,9Z,12Z)) => Gamma-Linolenic acid + DG(22:1(13Z)/18:1(9Z)/0:0) + Hydrogen Ion; enzyme: triacylglycerol lipase (SDP1); EC 3.1.1.3
2. Water + DG(22:1(13Z)/18:1(9Z)/0:0) => MG(0:0/18:1(9Z)/0:0) + Hydrogen Ion + Erucic acid; enzyme: diglyceride lipase (?); EC 3.1.1.34/3.1.1.79
3. MG(0:0/18:1(9Z)/0:0) => MG(18:1(9Z)/0:0/0:0); spontaneous
4. Water + MG(18:1(9Z)/0:0/0:0) => Glycerol + Oleic acid + Hydrogen Ion; enzyme: acylhydrolase (DSEL); EC 3.1.1.23
5. Glycerol + Adenosine triphosphate <=> Adenosine diphosphate + Hydrogen Ion + Glycerol 3-phosphate; enzyme: glycerol kinase (NHO1); EC 2.7.1.30
6. Transport: Glycerol 3-phosphate [Cytosol] => Glycerol 3-phosphate [Mitochondrial Inner Membrane]; transporter: glycerol 3-phosphate transporter (?)
7. Glycerol 3-phosphate + an electron-transfer quinone => Glycerone phosphate + electron-transfer quinol; enzyme: glycerol-3-phosphate dehydrogenase (SDP6); EC 1.1.5.3

Linked pathways:
diacylglycerol and triacylglycerol biosynthesis via TG(22:1(13Z)/18:1(9Z)/18:3(6Z,9Z,12Z))

References:
PMID 22303259, PMID 21477884, PMID 14756771, PMID 12586344, PMID 11130712, PMID 27862469, PMID 11130713